Pathway: 2-Oxocarboxylic acid metabolism - Bifidobacterium bifidum BGN4
KEGG pathway bbf01210
Organism: Bifidobacterium bifidum BGN4 (Prokaryotes > Bacteria > Actinomycetota > Bifidobacterium)
Genes are placed on KEGG's reference pathway by orthology. The organism may not use every step.
Class: Pathway map

2-Oxocarboxylic acids, also called 2-oxo acids and alpha-keto acids, are the most elementary set of metabolites that includes pyruvate (2-oxopropanoate), 2-oxobutanoate, oxaloacetate (2-oxosuccinate) and 2-oxoglutarate. This diagram illustrates the architecture of chain extension and modification reaction modules for 2-oxocarboxylic acids. The chain extension module RM001 is a tricarboxylic pathway where acetyl-CoA derived carbon is used to extend the chain length by one. The chain modification modules RM002 (including RM032) and RM033, together with a reductive amination step (RC00006 or RC00036), generate basic and branched-chain amino acids, respectively. The modification module RM030 is used in the biosynthesis of glucosinolates, a class of plant secondary metabolites, for conversion to oxime followed by addition of thio-glucose moiety. Furthermore, the chain extension from 2-oxoadipate to 2-oxosuberate is followed by coenzyme B biosynthesis in methonogenic archaea.

Valine/isoleucine biosynthesis, pyruvate => valine / 2-oxobutanoate => isoleucine (module M00019, complete in this genome)
(1) Pyruvate => (S)-2-Acetolactate. (S)-2-Acetolactate + CO2 <=> 2 Pyruvate (R00226, EC 2.2.1.6). Catalysed by acetolactate synthase I/II/III large subunit: ilvB (BBB_0326); acetolactate synthase I/III small subunit: ilvN (BBB_0327).
(2) (S)-2-Acetolactate <=> 3-Hydroxy-3-methyl-2-oxobutanoic acid (R05071, EC 1.1.1.86). Catalysed by ketol-acid reductoisomerase: ilvC (BBB_0141), ilvC (BBB_0143).
(3) 3-Hydroxy-3-methyl-2-oxobutanoic acid => (R)-2,3-Dihydroxy-3-methylbutanoate. (R)-2,3-Dihydroxy-3-methylbutanoate + NADP+ <=> 3-Hydroxy-3-methyl-2-oxobutanoic acid + NADPH + H+ (R04440, EC 1.1.1.86). Catalysed by ketol-acid reductoisomerase: ilvC.
  Alternative to steps 2-3: (S)-2-Acetolactate => (R)-2,3-Dihydroxy-3-methylbutanoate. (R)-2,3-Dihydroxy-3-methylbutanoate + NADP+ <=> (S)-2-Acetolactate + NADPH + H+ (R04439, EC 1.1.1.86). Catalysed by ketol-acid reductoisomerase: ilvC.
(4) (R)-2,3-Dihydroxy-3-methylbutanoate => 3-Methyl-2-oxobutanoic acid. (R)-2,3-Dihydroxy-3-methylbutanoate <=> 3-Methyl-2-oxobutanoic acid + H2O (R04441, EC 4.2.1.9). Catalysed by dihydroxy-acid dehydratase: ilvD (BBB_0606).
(5) 3-Methyl-2-oxobutanoic acid <=> L-Valine. L-Valine + 2-Oxoglutarate <=> 3-Methyl-2-oxobutanoic acid + L-Glutamate (R01214, EC 2.6.1.42). Catalysed by branched-chain amino acid aminotransferase: ilvE (BBB_0836).
(6) New starting compound: 2-Oxobutanoate => (S)-2-Aceto-2-hydroxybutanoate. Pyruvate + 2-Oxobutanoate <=> (S)-2-Aceto-2-hydroxybutanoate + CO2 (R08648, EC 2.2.1.6). Catalysed by acetolactate synthase I/II/III large subunit: ilvB; acetolactate synthase I/III small subunit: ilvN.
(7) (S)-2-Aceto-2-hydroxybutanoate <=> (R)-3-Hydroxy-3-methyl-2-oxopentanoate (R05069, EC 1.1.1.86). Catalysed by ketol-acid reductoisomerase: ilvC.
(8) (R)-3-Hydroxy-3-methyl-2-oxopentanoate => (R)-2,3-Dihydroxy-3-methylpentanoate. (R)-2,3-Dihydroxy-3-methylpentanoate + NADP+ <=> (R)-3-Hydroxy-3-methyl-2-oxopentanoate + NADPH + H+ (R05068, EC 1.1.1.86). Catalysed by ketol-acid reductoisomerase: ilvC.
(9) (R)-2,3-Dihydroxy-3-methylpentanoate => (S)-3-Methyl-2-oxopentanoic acid. (R)-2,3-Dihydroxy-3-methylpentanoate <=> (S)-3-Methyl-2-oxopentanoic acid + H2O (R05070, EC 4.2.1.9). Catalysed by dihydroxy-acid dehydratase: ilvD.
(10) (S)-3-Methyl-2-oxopentanoic acid <=> L-Isoleucine. L-Isoleucine + 2-Oxoglutarate <=> (S)-3-Methyl-2-oxopentanoic acid + L-Glutamate (R02199, EC 2.6.1.42). Catalysed by branched-chain amino acid aminotransferase: ilvE.

Citrate cycle, first carbon oxidation, oxaloacetate => 2-oxoglutarate (module M00010, complete in this genome)
(1) Oxaloacetate + Acetyl-CoA => Citrate. Citrate + CoA <=> Acetyl-CoA + H2O + Oxaloacetate (R00351, EC 2.3.3.1). Catalysed by citrate synthase: gltA (BBB_1359).
(2) Citrate => Isocitrate. Citrate <=> cis-Aconitate + H2O (R01325, EC 4.2.1.3). Catalysed by aconitate hydratase: acnA (BBB_0604). Then: Isocitrate <=> cis-Aconitate + H2O (R01900, EC 4.2.1.3). Catalysed by aconitate hydratase: acnA. Alternatively: Citrate <=> Isocitrate (R01324, EC 4.2.1.3). Catalysed by aconitate hydratase: acnA.
(3) Isocitrate => 2-Oxoglutarate. Isocitrate + NADP+ <=> Oxalosuccinate + NADPH + H+ (R01899, EC 1.1.1.42). Catalysed by isocitrate dehydrogenase: BBB_1002. Then: Oxalosuccinate <=> 2-Oxoglutarate + CO2 (R00268, EC 1.1.1.42). Catalysed by isocitrate dehydrogenase: BBB_1002. Alternatively: Isocitrate + NADP+ <=> 2-Oxoglutarate + CO2 + NADPH + H+ (R00267, EC 1.1.1.42). Catalysed by isocitrate dehydrogenase: BBB_1002.

Ornithine biosynthesis, glutamate => ornithine (module M00028, complete in this genome)
(1) L-Glutamate => N-Acetyl-L-glutamate. Acetyl-CoA + L-Glutamate <=> CoA + N-Acetyl-L-glutamate (R00259, EC 2.3.1.1). Catalysed by glutamate N-acetyltransferase / amino-acid N-acetyltransferase: argJ (BBB_1088).
(2) N-Acetyl-L-glutamate => N-Acetyl-L-glutamate 5-phosphate. ATP + N-Acetyl-L-glutamate <=> ADP + N-Acetyl-L-glutamate 5-phosphate (R02649, EC 2.7.2.8). Catalysed by acetylglutamate kinase: argB (BBB_1087).
(3) N-Acetyl-L-glutamate 5-phosphate => N-Acetyl-L-glutamate 5-semialdehyde. N-Acetyl-L-glutamate 5-semialdehyde + Orthophosphate + NADP+ <=> N-Acetyl-L-glutamate 5-phosphate + NADPH + H+ (R03443, EC 1.2.1.38). Catalysed by N-acetyl-gamma-glutamyl-phosphate reductase: argC (BBB_1089).
(4) N-Acetyl-L-glutamate 5-semialdehyde => N-Acetylornithine. N-Acetylornithine + 2-Oxoglutarate <=> N-Acetyl-L-glutamate 5-semialdehyde + L-Glutamate (R02283, EC 2.6.1.11). Catalysed by acetylornithine/N-succinyldiaminopimelate aminotransferase: argD (BBB_1086).
(5) N-Acetylornithine => L-Ornithine. N-Acetylornithine + L-Glutamate <=> L-Ornithine + N-Acetyl-L-glutamate (R02282, EC 2.3.1.35). Catalysed by glutamate N-acetyltransferase / amino-acid N-acetyltransferase: argJ.

Leucine biosynthesis, 2-oxoisovalerate => 2-oxoisocaproate (module M00432, complete in this genome)
(1) 3-Methyl-2-oxobutanoic acid + Acetyl-CoA => alpha-Isopropylmalate. alpha-Isopropylmalate + CoA <=> Acetyl-CoA + 3-Methyl-2-oxobutanoic acid + H2O (R01213, EC 2.3.3.13). Catalysed by 2-isopropylmalate synthase: leuA (BBB_1742).
(2) alpha-Isopropylmalate => (2R,3S)-3-Isopropylmalate. alpha-Isopropylmalate <=> 2-Isopropylmaleate + H2O (R03968, EC 4.2.1.33). Catalysed by 3-isopropylmalate/(R)-2-methylmalate dehydratase large subunit: leuC (BBB_0192); 3-isopropylmalate/(R)-2-methylmalate dehydratase small subunit: leuD (BBB_0193). Then: (2R,3S)-3-Isopropylmalate <=> 2-Isopropylmaleate + H2O (R04001, EC 4.2.1.33). Catalysed by 3-isopropylmalate/(R)-2-methylmalate dehydratase large subunit: leuC; 3-isopropylmalate/(R)-2-methylmalate dehydratase small subunit: leuD.
(3) (2R,3S)-3-Isopropylmalate => 4-Methyl-2-oxopentanoate. (2R,3S)-3-Isopropylmalate + NAD+ <=> (2S)-2-Isopropyl-3-oxosuccinate + NADH + H+ (R04426, EC 1.1.1.85). Catalysed by 3-isopropylmalate dehydrogenase: leuB (BBB_0375). Then: 4-Methyl-2-oxopentanoate + CO2 <=> (2S)-2-Isopropyl-3-oxosuccinate (R01652). Non-enzymatic.

Isoleucine biosynthesis, pyruvate => 2-oxobutanoate (module M00535, partly present)
(1) Pyruvate => (R)-2-Methylmalate. Reaction R07399. No gene is listed for this step.
(2) (R)-2-Methylmalate => 2-Methylmaleate. (R)-2-Methylmalate <=> 2-Methylmaleate + H2O (R03896, EC 4.2.1.35). Catalysed by 3-isopropylmalate/(R)-2-methylmalate dehydratase large subunit: leuC; 3-isopropylmalate/(R)-2-methylmalate dehydratase small subunit: leuD.
(3) 2-Methylmaleate => D-erythro-3-Methylmalate. 2-Methylmaleate + H2O <=> D-erythro-3-Methylmalate (R03898, EC 4.2.1.35). Catalysed by 3-isopropylmalate/(R)-2-methylmalate dehydratase large subunit: leuC; 3-isopropylmalate/(R)-2-methylmalate dehydratase small subunit: leuD.
(4) D-erythro-3-Methylmalate => 2-Oxobutanoate. 2-Oxobutanoate + CO2 + NADH + H+ <=> D-erythro-3-Methylmalate + NAD+ (R00994, EC 1.1.1.85). Catalysed by 3-isopropylmalate dehydrogenase: leuB.

Further reactions
  L-Aspartate => 4-Phospho-L-aspartate. ATP + L-Aspartate <=> ADP + 4-Phospho-L-aspartate (R00480, EC 2.7.2.4). Catalysed by aspartate kinase: ask (BBB_1750).
  4-Phospho-L-aspartate => L-Aspartate 4-semialdehyde. L-Aspartate 4-semialdehyde + Orthophosphate + NADP+ <=> 4-Phospho-L-aspartate + NADPH + H+ (R02291, EC 1.2.1.11). Catalysed by aspartate-semialdehyde dehydrogenase: asd (BBB_1747).
  2-Oxoglutarate <=> L-Glutamate. L-Alanine + 2-Oxoglutarate <=> Pyruvate + L-Glutamate (R00258, EC 2.6.1.2). Catalysed by alanine-synthesizing transaminase: BBB_0844.
  Links 2-Oxoglutarate + L-Phenylalanine and L-Glutamate + Phenylpyruvate. L-Phenylalanine + 2-Oxoglutarate <=> Phenylpyruvate + L-Glutamate (R00694, EC 2.6.1.1). Catalysed by aspartate aminotransferase: aspC (BBB_0239); aspartate aminotransferase: patA (BBB_0274).
  Links 2-Oxoglutarate + L-Tyrosine and L-Glutamate + 3-(4-Hydroxyphenyl)pyruvate. L-Tyrosine + 2-Oxoglutarate <=> 3-(4-Hydroxyphenyl)pyruvate + L-Glutamate (R00734, EC 2.6.1.1). Catalysed by aspartate aminotransferase: aspC; aspartate aminotransferase: patA.
  2-Oxoglutarate => Succinyl-CoA. 2-Oxoglutarate + CoA + NAD+ <=> Succinyl-CoA + CO2 + NADH + H+ (R08549, EC 1.2.1.105). Catalysed by dihydrolipoyl dehydrogenase: lpdA (BBB_0682).
  2-Oxoadipate => Glutaryl-CoA. 2-Oxoadipate + CoA + NAD+ <=> Glutaryl-CoA + CO2 + NADH + H+ (R01933, EC 1.2.1.-). Catalysed by dihydrolipoyl dehydrogenase: lpdA.
  Pyruvate => Acetyl-CoA. Pyruvate + CoA + NAD+ <=> Acetyl-CoA + CO2 + NADH + H+ (R00209, EC 1.2.1.104). Catalysed by dihydrolipoyl dehydrogenase: lpdA.
  (S)-2-Acetolactate => (R)-Acetoin. (S)-2-Acetolactate <=> (R)-Acetoin + CO2 (R02948, EC 4.1.1.5). Catalysed by acetolactate decarboxylase: budA (BBB_1543).
  3-Methyl-2-oxobutanoic acid => 2-Methylpropanoyl-CoA. 3-Methyl-2-oxobutanoic acid + CoA + NAD+ <=> 2-Methylpropanoyl-CoA + CO2 + NADH + H+ (R01210, EC 1.2.1.25). Catalysed by dihydrolipoyl dehydrogenase: lpdA.
  2-Oxobutanoate <=> (S)-2-Aminobutanoate. (S)-2-Aminobutanoate + 2-Oxoglutarate <=> 2-Oxobutanoate + L-Glutamate (R10991, EC 2.6.1.42). Catalysed by branched-chain amino acid aminotransferase: ilvE.
  (S)-3-Methyl-2-oxopentanoic acid => (S)-2-Methylbutanoyl-CoA. (S)-3-Methyl-2-oxopentanoic acid + CoA + NAD+ <=> (S)-2-Methylbutanoyl-CoA + CO2 + NADH + H+ (R03171, EC 1.2.1.25). Catalysed by dihydrolipoyl dehydrogenase: lpdA.
  Oxaloacetate <=> L-Aspartate. L-Aspartate + 2-Oxoglutarate <=> Oxaloacetate + L-Glutamate (R00355, EC 2.6.1.1). Catalysed by aspartate aminotransferase: aspC; aspartate aminotransferase: patA.
  alpha-Isopropylmalate => (2R,3S)-3-Isopropylmalate. (2R,3S)-3-Isopropylmalate <=> alpha-Isopropylmalate (R10170, EC 4.2.1.33). Catalysed by 3-isopropylmalate/(R)-2-methylmalate dehydratase large subunit: leuC; 3-isopropylmalate/(R)-2-methylmalate dehydratase small subunit: leuD.
  (2R,3S)-3-Isopropylmalate => 4-Methyl-2-oxopentanoate. (2R,3S)-3-Isopropylmalate + NAD+ <=> 4-Methyl-2-oxopentanoate + CO2 + NADH + H+ (R10052, EC 1.1.1.85). Catalysed by 3-isopropylmalate dehydrogenase: leuB.
  4-Methyl-2-oxopentanoate <=> L-Leucine. L-Leucine + 2-Oxoglutarate <=> 4-Methyl-2-oxopentanoate + L-Glutamate (R01090, EC 2.6.1.42). Catalysed by branched-chain amino acid aminotransferase: ilvE.
  4-Methyl-2-oxopentanoate => 3-Methylbutanoyl-CoA. 4-Methyl-2-oxopentanoate + CoA + NAD+ <=> 3-Methylbutanoyl-CoA + CO2 + NADH + H+ (R01651, EC 1.2.1.25). Catalysed by dihydrolipoyl dehydrogenase: lpdA.
  2-(2'-Methylthio)ethylmalic acid <=> 3-(2'-Methylthio)ethylmalic acid (R08620, EC 4.2.1.170). Catalysed by 3-isopropylmalate/(R)-2-methylmalate dehydratase large subunit: leuC.
  Links 2-Oxo-5-methylthiopentanoic acid and Homomethionine. 2-Oxo-5-methylthiopentanoic acid + L-Amino acid <=> Homomethionine + 2-Oxo acid (R08622, EC 2.6.1.-). Catalysed by branched-chain amino acid aminotransferase: ilvE.
  2-(3'-Methylthio)propylmalic acid <=> 3-(3'-Methylthio)propylmalic acid (R08624, EC 4.2.1.170). Catalysed by 3-isopropylmalate/(R)-2-methylmalate dehydratase large subunit: leuC.
  Links 2-Oxo-6-methylthiohexanoic acid and Dihomomethionine. 2-Oxo-6-methylthiohexanoic acid + L-Amino acid <=> Dihomomethionine + 2-Oxo acid (R08626, EC 2.6.1.-). Catalysed by branched-chain amino acid aminotransferase: ilvE.
  2-(4'-Methylthio)butylmalic acid <=> 3-(4'-Methylthio)butylmalic acid (R08628, EC 4.2.1.170). Catalysed by 3-isopropylmalate/(R)-2-methylmalate dehydratase large subunit: leuC.
  2-(5'-Methylthio)pentylmalic acid <=> 3-(5'-Methylthio)pentylmalic acid (R08634, EC 4.2.1.170). Catalysed by 3-isopropylmalate/(R)-2-methylmalate dehydratase large subunit: leuC.
  2-(6'-Methylthio)hexylmalic acid <=> 3-(6'-Methylthio)hexylmalic acid (R08641, EC 4.2.1.170). Catalysed by 3-isopropylmalate/(R)-2-methylmalate dehydratase large subunit: leuC.
  2-(7'-Methylthio)heptylmalic acid <=> 3-(7'-Methylthio)heptylmalic acid (R08645, EC 4.2.1.170). Catalysed by 3-isopropylmalate/(R)-2-methylmalate dehydratase large subunit: leuC.

Modules complete in this genome
  Valine/isoleucine biosynthesis, pyruvate => valine / 2-oxobutanoate => isoleucine (M00019)
  Ornithine biosynthesis, glutamate => ornithine (M00028)
  Citrate cycle, first carbon oxidation, oxaloacetate => 2-oxoglutarate (M00010)
  Leucine biosynthesis, 2-oxoisovalerate => 2-oxoisocaproate (M00432)
